AGORA2 Campylobacter jejuni jejuni M1: Pyrimidine synthesis
Organism: Campylobacter jejuni jejuni M1
10 reactions and 12 genes.

1. Carbamoyl-Phosphate Synthase (Glutamine-Hydrolysing) (CBPS), EC 6.3.5.5
   2 ATP + L-glutamine + Water + Bicarbonate -> 2 ADP + Carbamoyl phosphate + L-glutamate + 2 proton + hydrogenphosphate  (cytosol)
   Genes: 645464.3.1430_4.peg or 645464.3.264_1.peg

2. aspartate carbamoyltransferase (ASPCT), EC 2.1.3.2
   L-aspartate + Carbamoyl phosphate -> N-Carbamoyl-L-aspartate + proton + hydrogenphosphate  (cytosol)
   Genes: 645464.3.1065_5.peg

3. Dihydroorotase (DHORTS), EC 3.5.2.3
   (S)-dihydroorotate + Water <-> N-Carbamoyl-L-aspartate + proton  (cytosol)
   Genes: 645464.3.244_6.peg

4. CTP Synthase (Glutamine) (CTPS2), EC 6.3.4.2
   ATP + L-glutamine + Water + UTP -> ADP + CTP + L-glutamate + 2 proton + hydrogenphosphate  (cytosol)
   Genes: 645464.3.26_19.peg

5. dihydoorotic acid dehydrogenase (quinone8) (DHORD2), EC 1.3.5.2
   (S)-dihydroorotate + Ubiquinone-8 -> Orotate + Ubiquinol-8  (cytosol)
   Genes: 645464.3.775_7.peg

6. Orotidine-5-phosphate pyrophosphate phosphoribosyltransferase (OROTPT), EC 2.4.2.10
   Orotate + 5-Phospho-alpha-D-ribose 1-diphosphate -> Orotidine 5-phosphate + Diphosphate  (cytosol)
   Genes: 645464.3.217_13.peg

7. Orotidine-5-Phosphate Decarboxylase (OMPDC), EC 4.1.1.23
   proton + Orotidine 5-phosphate -> Carbon dioxide + UMP  (cytosol)
   Genes: 645464.3.363_14.peg

8. dihydroorotic acid (menaquinone-8) (DHORD5), EC 1.3.5.2
   (S)-dihydroorotate + Menaquinone 8 -> Menaquinol 8 + Orotate  (cytosol)
   Genes: 645464.3.775_7.peg

9. (S)-Dihydroorotateoxygen oxidoreductase (DHORDi), EC 1.3.3.1
   (S)-dihydroorotate + O2 -> Hydrogen peroxide + Orotate  (cytosol)
   Genes: 645464.7.peg.774

10. yUMP synthetase (YUMPS), EC 4.2.1.70
   alpha-D-Ribose 5-phosphate + uracil <-> Water + Pseudouridine 5-phosphate  (cytosol)
   Genes: (645464.7.peg.793 and 645464.7.peg.1065) or (645464.7.peg.1246)